Nicotinate and nicotinamide metabolism in Ligilactobacillus ruminis ATCC 27782
Subsystem of Lactobacillus ruminis ATCC 27782 (Tjmoutinho/Lactobacillus), a genome-scale metabolic model of Ligilactobacillus ruminis ATCC 27782. It holds 10 reactions and 12 genes.
The model file names no subsystems; reactions are grouped by the subsystem or pathway that their identifiers have in BiGG, VMH, KEGG or MetaCyc, so a group may be only a fragment of its pathway.

reaction | equation | compartment | EC | gene rule | PMID
rxn00938_c: Nicotinamide amidohydrolase | H2O + Nicotinamide → NH3 + Niacin | cytosol | 3.5.1.19, 3.5.1.4 | 1069534_._5_._peg_._310 | -
rxn01265_c: Nicotinate D-ribonucleotide:diphosphate phosphoribosyltransferase | PPi + Nicotinate ribonucleotide ⇌ PRPP + Niacin | cytosol | 2.4.2.11 | 1069534_._5_._peg_._81 | -
rxn02402_c: Nicotinate-nucleotide:pyrophosphate phosphoribosyltransferase (carboxylating) | H+ + PRPP + Quinolinate → CO2 + PPi + Nicotinate ribonucleotide | cytosol | 2.4.2.19 | (1069534_._5_._peg_._1039 or 1069534_._5_._peg_._1040 or 1069534_._5_._peg_._593) or 1069534_._5_._peg_._552 | -
rxn02155_c: ATP:nicotinamide-nucleotide adenylyltransferase | ATP + Nicotinate ribonucleotide ⇌ PPi + Deamido-NAD | cytosol | 2.7.7.1, 2.7.7.18 | 1069534_._5_._peg_._1157 or 1069534_._5_._peg_._1157 | -
rxn00138_c: deamido-NAD+:ammonia ligase (AMP-forming) | ATP + NH3 + Deamido-NAD → NAD + PPi + AMP + 2 H+ | cytosol | 6.3.1.5, 6.3.5.1 | 1069534_._5_._peg_._421 | -
rxn01671_c: ATP:N-ribosylnicotinamide 5'-phosphotransferase | ATP + N-Ribosylnicotinamide ⇌ ADP + H+ + Nicotinamide ribonucleotide | cytosol | 2.7.1.22 | 1069534_._5_._peg_._1082 | -
rxn00105_c: ATP:nicotinamide-nucleotide adenylyltransferase | ATP + Nicotinamide ribonucleotide ⇌ NAD + PPi | cytosol | 2.7.7.1, 2.7.7.18 | 1069534_._5_._peg_._1157 | -
rxn00077_c: ATP:NAD+ 2'-phosphotransferase | ATP + NAD ⇌ NADP + ADP + H+ | cytosol | 2.7.1.23 | 1069534_._5_._peg_._850 | -
rxn00338_c: L-aspartate:oxygen oxidoreductase | O2 + L-Aspartate → H2O2 + H+ + Iminoaspartate | cytosol | 1.4.3.16 | 1069534_._5_._peg_._592 | -
rxn02988_c: glycerone phosphate:iminosuccinate alkyltransferase (cyclizing) | Glycerone-phosphate + Iminoaspartate → 2 H2O + Phosphate + Quinolinate | cytosol | 2.5.1.72 | 1069534_._5_._peg_._591 | -

Genes: 1069534_._5_._peg_._591, 1069534_._5_._peg_._1039, 1069534_._5_._peg_._1040, 1069534_._5_._peg_._593, 1069534_._5_._peg_._552, 1069534_._5_._peg_._310, 1069534_._5_._peg_._1157, 1069534_._5_._peg_._81, 1069534_._5_._peg_._1082, 1069534_._5_._peg_._850, 1069534_._5_._peg_._592, 1069534_._5_._peg_._421